KBase model GCF_000271665.2: Lipopolysaccharide Biosynthesis / Recycling
Organism: Pelosinus fermentans JBW45
10 reactions.
The model file names no subsystems; reactions are grouped by the subsystem or pathway that their identifiers have in BiGG, VMH, KEGG or MetaCyc, so a group may be only a fragment of its pathway.

1. LPS heptose kinase I (LPS core synthesis)
   ATP + heptosyl-heptosyl-kdo2-lipidA -> ADP + 4 H+ + phospho-heptosyl-heptosyl-kdo2-lipidA  (cytosol)

2. heptosyltransferase III (LPS core synthesis)
   ADP-L-glycero-D-manno-heptose + phospho-heptosyl-heptosyl-kdo2-lipidA -> ADP + heptosyl-phospho-heptosyl-heptosyl-kdo2-lipidA  (cytosol)

3. LPS heptose kinase II (LPS core synthesis)
   ATP + heptosyl-phospho-heptosyl-heptosyl-kdo2-lipidA -> ADP + H+ + phospho-heptosyl-phospho-heptosyl-heptosyl-kdo2-lipidA  (cytosol)

4. 3-deoxy-D-manno-octulosonic acid transferase III (LPS core biosynthesis)
   CMP-KDO + phospho-heptosyl-phospho-heptosyl-heptosyl-kdo2-lipidA -> CMP + H+ + kdo-phospho-heptosyl-phospho-heptosyl-heptosyl-kdo2-lipidA  (cytosol)

5. rhamnosyltransferase I (LPS core biosynthesis)
   4 H+ + dTDP-rhamnose + kdo-phospho-heptosyl-phospho-heptosyl-heptosyl-kdo2-lipidA -> dTDP + inner core oligosaccharide lipid A  (cytosol)

6. glucosyltransferase I (LPS core synthesis)
   UDP-glucose + inner core oligosaccharide lipid A -> UDP + 4 H+ + glucosyl-inner core oligosaccharide lipid A  (cytosol)

7. galactosyltransferase I (LPS core synthesis)
   UDP-glucose + glucosyl-inner core oligosaccharide lipid A -> UDP + galactosyl-glucosyl-inner core oligosaccharide lipid A  (cytosol)

8. glucosyltransferase II (LPS core synthesis)
   UDP-glucose + galactosyl-glucosyl-inner core oligosaccharide lipid A -> UDP + glucosyl-galactosyl-glucosyl-inner core oligosaccharide lipid A  (cytosol)

9. glucosyltransferase III (LPS core synthesis)
   UDP-glucose + glucosyl-galactosyl-glucosyl-inner core oligosaccharide lipid A -> UDP + glucosyl-glucosyl-galactosyl-glucosyl-inner core oligosaccharide lipid A  (cytosol)

10. heptosyltransferase IV (LPS core synthesis)
   ADP-L-glycero-D-manno-heptose + glucosyl-glucosyl-galactosyl-glucosyl-inner core oligosaccharide lipid A -> ADP + core oligosaccharide lipid A  (cytosol)